# Selenocompound metabolism - Lactiplantibacillus plantarum 16
KEGG pathway lpz00450
Organism: Lactiplantibacillus plantarum 16 (Prokaryotes > Bacteria > Bacilli > Lactiplantibacillus)
The steps and any description are KEGG's general ones. This genome's genes are matched to them by orthology.
Class: Metabolism > Metabolism of other amino acids

Reactions:
  L-Selenocysteine => L-Alanine + Hydrogen selenide. L-Selenocysteine + Reduced acceptor <=> Hydrogen selenide + L-Alanine + Acceptor (R03599, EC 4.4.1.16). Catalysed by cysteine desulfurase / selenocysteine lyase: Lp16_1133.
  Selenate => Adenylyl selenate. ATP + Selenate <=> Diphosphate + Adenylyl selenate (R04929, EC 2.7.7.4). Catalysed by sulfate adenylyltransferase: Lp16_1057.
  L-Selenocysteine => L-Selenocystathionine. O-Phosphorylhomoserine + L-Selenocysteine <=> L-Selenocystathionine + Orthophosphate (R04944, EC 2.5.1.48). Catalysed by cystathionine gamma-synthase: Lp16_2079.
  L-Selenocystathionine => Selenohomocysteine. L-Selenocystathionine + H2O <=> Selenohomocysteine + Ammonia + Pyruvate (R04941, EC 4.4.1.13). Catalysed by cysteine-S-conjugate beta-lyase: Lp16_0225; cysteine-S-conjugate beta-lyase: Lp16_2168, Lp16_2276.
  Selenohomocysteine => L-Selenomethionine. Selenohomocysteine + 5-Methyltetrahydropteroyltri-L-glutamate <=> L-Selenomethionine + Tetrahydropteroyltri-L-glutamate (R09365, EC 2.1.1.13, 2.1.1.14). Catalysed by 5-methyltetrahydropteroyltriglutamate--homocysteine methyltransferase: Lp16_1055; methionine synthase / methylenetetrahydrofolate reductase (NADH): Lp16_1054.
  L-Selenomethionine => Selenomethionyl-tRNA(Met). ATP + L-Selenomethionine + tRNA(Met) <=> AMP + Diphosphate + Selenomethionyl-tRNA(Met) (R04773, EC 6.1.1.10). Catalysed by methionyl-tRNA synthetase: Lp16_0406.
  L-Selenocysteine => L-Selenocystathionine. O-Succinyl-L-homoserine + L-Selenocysteine <=> L-Selenocystathionine + Succinate (R04946, EC 2.5.1.48). Catalysed by cystathionine gamma-synthase: Lp16_2079.
  Selenite => Hydrogen selenide. Hydrogen selenide + 3 NADP+ + 3 H2O <=> Selenite + 3 NADPH + 5 H+ (R03596, EC 1.8.1.9). Catalysed by thioredoxin reductase (NADPH): Lp16_0601.
  Methylselenic acid => Methaneselenol. 2 NADPH + 2 H+ + Methylselenic acid <=> 2 NADP+ + 2 H2O + Methaneselenol (R09372, EC 1.8.1.9). Catalysed by thioredoxin reductase (NADPH): Lp16_0601.
